blankName (saracardoso/Metabolic_Models): Pantothenate and CoA biosynthesis
Organism: Homo sapiens
19 reactions and 15 genes.

- ATP + pantetheine => ADP + H+ + phosphopantetheine in the mitochondria. MAR04715 (EC 2.7.1.33, 2.7.1.34), encoded by PANK3 or PANK2 or PANK1 or PANK4. PMID 13163064, 15105273, 15659606. KEGG R02971; MetaNetX MNXR95885.
- ATP + H+ + phosphopantetheine => dephospho-CoA + PPi in the mitochondria. MAR04734 (EC 2.7.7.3), encoded by COASY. PMID 11923312, 11994049, 13163064, 15893380. KEGG R03035; MetaNetX MNXR95892.
- ATP + dephospho-CoA => ADP + CoA + H+ in the mitochondria. MAR04058 (EC 2.7.1.24), encoded by COASY. PMID 11923312, 11994049, 13163064, 15893380. KEGG R00130; MetaNetX MNXR97762.
- (R)-4-phosphopantothenoyl-cysteine + ADP + H+ <=> ATP + N-pantothenoylcysteine in the mitochondria. MAR04731 (EC 2.7.1.33), encoded by PANK3 or PANK2 or PANK1 or PANK4. PMID 10625688, 13630913, 15105273, 15659606, 16040613. KEGG R04391; MetaNetX MNXR95866.
- (R)-4-phosphopantothenoyl-cysteine + H+ => CO2 + phosphopantetheine in the mitochondria. MAR04733 (EC 4.1.1.36), encoded by PPCDC. PMID 11923312, 13630913, 15893380, 4459135, 6061681. Rhea 16794, 16793; KEGG R03269; MetaNetX MNXR103098.
- CoA + H2O => dephospho-CoA + Pi in the lysosome. MAR07731 (EC 3.1.3.2), encoded by ACP2. MetaNetX MNXR101016.
- ATP + dephospho-CoA => ADP + CoA + H+ in the cytosol. MAR03871 (EC 2.7.1.24), encoded by COASY. PMID 11923312, 11994049, 13163064, 15893380. KEGG R00130; MetaNetX MNXR97762.
- [ACP] + H2O => apo-[ACP] + H+ + phosphopantetheine in the cytosol. MAR04498 (EC 3.1.4.14), no gene assigned. PMID 220505, 5671058. KEGG R01623; MetaNetX MNXR107094, MNXR95411.
- apo-[ACP] + CoA => [ACP] + H+ + PAP in the cytosol. MAR04500 (EC 2.7.8.-), encoded by AASDHPPT. PMID 12815048, 4561013. KEGG R01625; MetaNetX MNXR107095, MNXR95403.
- ATP + H+ + phosphopantetheine <=> dephospho-CoA + PPi in the cytosol. MAR04727 (EC 2.7.7.3), encoded by COASY. PMID 11923312, 11994049, 13163064, 15893380. KEGG R03035; MetaNetX MNXR95892.
- dephospho-CoA + H2O => AMP + 2 H+ + phosphopantetheine in the cytosol. MAR04732 (EC 3.6.1.9), encoded by ENPP3 or ENPP1. PMID 11579996, 11946484. KEGG R03036; MetaNetX MNXR97763. Closed in the default model.
- H2O + phosphopantetheine => pantetheine + Pi in the cytosol. MAR08792, no gene assigned. KEGG R10748; MetaNetX MNXR102343.
- ATP + pantetheine => ADP + H+ + phosphopantetheine in the cytosol. MAR04714 (EC 2.7.1.33, 2.7.1.34), encoded by PANK3 or PANK2 or PANK1 or PANK4. PMID 13163064, 15105273, 15659606. KEGG R02971; MetaNetX MNXR95885.
- H2O + pantetheine <=> cysteamine + pantothenate in the cytosol. MAR04717 (EC 3.5.1.92), encoded by VNN1 or VNN2. PMID 13163064. KEGG R02973; MetaNetX MNXR103049.
- ATP + pantothenate => ADP + D-4-phosphopantothenate + H+ in the cytosol. MAR04718 (EC 2.7.1.33), encoded by PANK3 or PANK2 or PANK1 or PANK4. PMID 10625688, 11923312, 13630913, 15105273, 15659606, 15893380, 16040613, 17242360, 2995137, 2999132, 4337331, 7084227. KEGG R03018; MetaNetX MNXR103050.
- CTP + cysteine + D-4-phosphopantothenate => (R)-4-phosphopantothenoyl-cysteine + CMP + H+ + PPi in the cytosol. MAR04723 (EC 6.3.2.5), encoded by PPCS. PMID 11923312, 12906824, 15893380. KEGG R04231; MetaNetX MNXR103119.
- (R)-4-phosphopantothenoyl-cysteine + H+ => CO2 + phosphopantetheine in the cytosol. MAR04725 (EC 4.1.1.36), encoded by PPCDC. PMID 11923312, 13630913, 15893380, 4459135, 6061681. Rhea 16794, 16793; KEGG R03269; MetaNetX MNXR103098.
- (R)-4-phosphopantothenoyl-cysteine + ADP + H+ <=> ATP + N-pantothenoylcysteine in the cytosol. MAR04730 (EC 2.7.1.33), encoded by PANK3 or PANK2 or PANK1 or PANK4. PMID 10625688, 13630913, 15105273, 15659606, 16040613. KEGG R04391; MetaNetX MNXR95866.
- H+ + N-pantothenoylcysteine => CO2 + pantetheine in the cytosol. MAR04716 (EC 4.1.1.30), encoded by GCDH or SYCE2. PMID 13163064. KEGG R02972; MetaNetX MNXR103047.

Genes: COASY, AASDHPPT, PANK3, PANK2, PANK1, PANK4, GCDH, SYCE2, VNN1, VNN2, PPCS, PPCDC, ENPP3, ENPP1, ACP2